filtered-Reactions.tbl (DriesClose/Validation-PaRMMoSaHN): alkane oxidation
Organism: an organism or community that the file does not name
25 reactions and 3 genes.

1. 2,5-dioxopentanoate:NADP+ 5-oxidoreductase, EC 1.2.1.3, 1.1.1.70
   H2O + NADP + 2,5-Dioxopentanoate <-> 2 H+ + 2-Oxoglutarate + NADPH  (cytosol)
   Genes: BPNJPA_01710 or BPNJPA_01715 or BPNJPA_14555

2. Acetaldehyde:NAD+ oxidoreductase, EC 1.2.1.3, 1.1.1.70
   H2O + NAD + Acetaldehyde -> 2 H+ + NADH + Acetate  (cytosol)
   Genes: BPNJPA_01710 or BPNJPA_01715 or BPNJPA_14555

3. 3-aminopropanal:NAD+ oxidoreductase, EC 1.2.1.3, 1.1.1.70
   2 H+ + NADH + beta-Alanine <-> H2O + NAD + 3-Aminopropanal  (cytosol)
   Genes: BPNJPA_01710 or BPNJPA_01715 or BPNJPA_14555

4. D-Glyceraldehyde:NAD+ oxidoreductase, EC 1.2.1.3, 1.1.1.70
   H2O + NAD + D-Glyceraldehyde -> 2 H+ + NADH + Glycerate  (cytosol)
   Genes: BPNJPA_01710 or BPNJPA_01715 or BPNJPA_14555

5. 4-Aminobutyraldehyde:NAD+ oxidoreductase, EC 1.2.1.3, 1.1.1.70
   H2O + NADP + 4-Aminobutanal -> 2 H+ + NADPH + GABA  (cytosol)
   Genes: BPNJPA_01710 or BPNJPA_01715 or BPNJPA_14555

6. 4-aminobutanal:NAD+ 1-oxidoreductase, EC 1.2.1.3, 1.1.1.70
   H2O + NAD + 4-Aminobutanal -> 2 H+ + NADH + GABA  (cytosol)
   Genes: BPNJPA_01710 or BPNJPA_01715 or BPNJPA_14555

7. Indole-3-acetaldehyde:NAD+ oxidoreductase, EC 1.2.1.3, 1.1.1.70
   H2O + NAD + Indoleacetaldehyde <-> 2 H+ + NADH + Indoleacetate  (cytosol)
   Genes: BPNJPA_01710 or BPNJPA_01715 or BPNJPA_14555

8. 2-Propyn-1-al:NAD+ oxidoreductase, EC 1.2.1.3, 1.1.1.70
   H2O + NAD + 2-Propyn-1-al <-> 2 H+ + NADH + Propynoate  (cytosol)
   Genes: BPNJPA_01710 or BPNJPA_01715 or BPNJPA_14555

9. D-Glucuronolactone:NAD+ oxidoreductase, EC 1.2.1.3, 1.1.1.70
   2 H2O + NAD + Glucurone -> 3 H+ + NADH + D-Glucarate  (cytosol)
   Genes: BPNJPA_01710 or BPNJPA_01715 or BPNJPA_14555

10. 4-Trimethylammoniobutanal:NAD+ 1-oxidoreductase, EC 1.2.1.3, 1.1.1.70
   H2O + NAD + 4-Trimethylammoniobutanal <-> 2 H+ + NADH + gamma-butyrobetaine  (cytosol)
   Genes: BPNJPA_01710 or BPNJPA_01715 or BPNJPA_14555

11. 3,4-Dihydroxyphenylacetaldehyde:NAD+ oxidoreductase, EC 1.2.1.3, 1.1.1.70
   H2O + NAD + Protocatechuatealdehyde <-> 2 H+ + NADH + Homoprotocatechuate  (cytosol)
   Genes: BPNJPA_01710 or BPNJPA_01715 or BPNJPA_14555

12. (S)-Methylmalonate semialdehyde:NAD+ oxidoreductase, EC 1.2.1.3, 1.1.1.70
   H2O + NAD + 3-Oxo-2-methylpropanoate <-> 2 H+ + NADH + Methylmalonate  (cytosol)
   Genes: BPNJPA_01710 or BPNJPA_01715 or BPNJPA_14555

13. Imidazole acetaldehyde:NAD+ oxidoreductase, EC 1.2.1.3, 1.1.1.70
   H2O + NAD + Imidazole acetaldehyde <-> 2 H+ + NADH + 4-Imidazoleacetate  (cytosol)
   Genes: BPNJPA_01710 or BPNJPA_01715 or BPNJPA_14555

14. 3alpha,7alpha-Dihydroxy-5beta-cholestan-26-al:NAD+ oxidoreductase, EC 1.2.1.3, 1.1.1.70
   H2O + NAD + 3alpha,7alpha-Dihydroxy-5beta-cholestan-26-al <-> 2 H+ + NADH + 3alpha,7alpha-Dihydroxy-5beta-cholestanate  (cytosol)
   Genes: BPNJPA_01710 or BPNJPA_01715 or BPNJPA_14555

15. 3,4-Dihydroxymandelaldehyde:NAD+ oxidoreductase, EC 1.2.1.3, 1.1.1.70
   H2O + NAD + 3,4-Dihydroxymandelaldehyde <-> 2 H+ + NADH + Dihydroxymandelic acid  (cytosol)
   Genes: BPNJPA_01710 or BPNJPA_01715 or BPNJPA_14555

16. 3-Methoxy-4-hydroxyphenylglycolaldehyde:NAD+ oxidoreductase, EC 1.2.1.3, 1.1.1.70
   H2O + NAD + 3-Methoxy-4-hydroxyphenylglycolaldehyde <-> 2 H+ + NADH + Vanillylmandelic acid  (cytosol)
   Genes: BPNJPA_01710 or BPNJPA_01715 or BPNJPA_14555

17. 5-Hydroxyindoleacetaldehyde:NAD+ oxidoreductase, EC 1.2.1.3, 1.1.1.70
   H2O + NAD + 5-Hydroxyindoleacetaldehyde <-> 2 H+ + NADH + 5-Hydroxyindoleacetate  (cytosol)
   Genes: BPNJPA_01710 or BPNJPA_01715 or BPNJPA_14555

18. N4-Acetylaminobutanal:NAD+ oxidoreductase, EC 1.2.1.3, 1.1.1.70
   H2O + NAD + N4-Acetylaminobutanal <-> 2 H+ + NADH + 4-Acetamidobutanoate  (cytosol)
   Genes: BPNJPA_01710 or BPNJPA_01715 or BPNJPA_14555

19. Chloroacetaldehyde:NAD+ oxidoreductase, EC 1.2.1.3, 1.1.1.70
   H2O + NAD + 2-Chloroethanal <-> 2 H+ + NADH + Chloroacetic acid  (cytosol)
   Genes: BPNJPA_01710 or BPNJPA_01715 or BPNJPA_14555

20. Aldehyde:NAD+ oxidoreductase, EC 1.2.1.3, 1.1.1.70
   H2O + NAD + Perillaldehyde <-> 2 H+ + NADH + Perillic acid  (cytosol)
   Genes: BPNJPA_01710 or BPNJPA_01715 or BPNJPA_14555

21. 1-octanal dehydrogenase (NAD+), EC 1.2.1.3, 1.1.1.70
   H2O + NAD + octanal <-> 2 H+ + NADH + octanoate  (cytosol)
   Genes: BPNJPA_01710 or BPNJPA_01715 or BPNJPA_14555

22. fatty aldehyde dehydrogenase, EC 1.2.1.3, 1.1.1.70
   H2O + NAD + 1-Octanal <-> 2 H+ + NADH + octanoate  (cytosol)
   Genes: BPNJPA_01710 or BPNJPA_01715 or BPNJPA_14555

23. aldehyde dehydrogenase, putative / antiquitin, putative, EC 1.2.1.3, 1.1.1.70
   H2O + NADP + Acetaldehyde -> 2 H+ + NADPH + Acetate  (cytosol)
   Genes: BPNJPA_01710 or BPNJPA_01715 or BPNJPA_14555

24. 3-Butyn-1-al:NAD+ oxidoreductase, EC 1.2.1.3, 1.1.1.70
   H2O + NAD + 3-Butyn-1-al <-> 2 H+ + NADH + 3-Butynoate  (cytosol)
   Genes: BPNJPA_01710 or BPNJPA_01715 or BPNJPA_14555

25. ALDEHYDE DEHYDROGENASE, EC 1.2.1.3, 1.1.1.70
   H2O + NAD + 2-Oxopropanal -> Pyruvate + 2 H+ + NADH  (cytosol)
   Genes: BPNJPA_01710 or BPNJPA_01715 or BPNJPA_14555

Genes: BPNJPA_01710, BPNJPA_01715, BPNJPA_14555